One subsystem of Genome-scale model of Yarrowia lipolytica W29 (yhong075-sketch/iyali26_gem), a genome-scale metabolic model of Yarrowia lipolytica: 7 reactions and 10 genes.

1. 4-(2-Aminoethyl)-1,2-benzenediol:oxygen oxidoreductase(deaminating)(flavin-containing), EC 1.4.3.-
   H2O + oxygen + Dopamine → ammonium + hydrogen peroxide + 3,4-Dihydroxyphenylacetaldehyde + H+_p+1  (cytoplasm)
   Genes: YALI1_C25512g [YALI1C25512g] or YALI1_C31510g [YALI1C31510g]

2. 3,4-Dihydroxyphenylacetaldehyde:NAD+ oxidoreductase, EC 1.2.1.3, 1.2.1.5, 1.2.1.29, 1.2.1.39
   H2O + NAD + 3,4-Dihydroxyphenylacetaldehyde → H+_p+1 + NADH + 3,4-Dihydroxyphenylacetate  (cytoplasm)
   Genes: YALI1_D10197g [YALI1D10197g] or YALI1_F06858g [YALI1F06858g]

3. S-Adenosyl-L-methionine:catechol O-methyltransferase, EC 2.1.1.6
   S-adenosyl-L-methionine + 3,4-Dihydroxyphenylacetate → S-adenosyl-L-homocysteine + Homovanillate + H+_p+1  (cytoplasm)
   Genes: YALI1_B04589g [YALI1B04589g]

4. S-Adenosyl-L-methionine:catechol O-methyltransferase, EC 2.1.1.6
   S-adenosyl-L-methionine + 3,4-dihydroxyphenylethyleneglycol → S-adenosyl-L-homocysteine + 3-methoxy-4-hydroxyphenylethyleneglycol  (cytoplasm)
   Genes: YALI1_B04589g [YALI1B04589g]

5. 3,4-dihydroxyphenylethyleneglycol:NAD+ oxidoreductase, EC 1.1.1.1, 1.1.1.284
   NAD + 3,4-dihydroxyphenylethyleneglycol → H+_p+1 + NADH + 3,4-dihydroxymandelaldehyde  (cytoplasm)
   Genes: COBRAProtein119 [YALI1A15227g] or YALI1_A16292g [YALI1A16292g] or YALI1_D33961g [YALI1D33961g] or COBRAProtein123 [YALI1E21128g] or YALI1_F13170g [YALI1F13170g]

6. 3,4-Dihydroxymandelaldehyde:NAD+ oxidoreductase, EC 1.2.1.3, 1.2.1.5
   H2O + NAD + 3,4-dihydroxymandelaldehyde → H+_p+1 + NADH + 3,4-dihydroxymandelate  (cytoplasm)
   Genes: YALI1_D10197g [YALI1D10197g] or YALI1_F06858g [YALI1F06858g]

7. S-Adenosyl-L-methionine:catechol O-methyltransferase, EC 2.1.1.6
   S-adenosyl-L-methionine + 3,4-dihydroxymandelate → S-adenosyl-L-homocysteine + 3-methoxy-4-hydroxymandelate  (cytoplasm)
   Genes: YALI1_B04589g [YALI1B04589g]

Subsystem: Tyrosine metabolism